GCA_000828055.2 (dienerlab/2026_strain_course): oleate biosynthesis IV (anaerobic)
Organism: an organism or community that the file does not name
75 reactions and 10 genes.

1. Dodecanoyl-[acyl-carrier protein]:malonyl-CoA C-acyltransferase(decarboxylating, oxoacyl- and enoyl-reducing) (rxn05324_c0), EC 2.3.1.85, 2.3.1.86
   H+ + NADH + (2E)-Dodecenoyl-[acp] => NAD + Dodecanoyl-ACP  (cytosol)
   Genes: CP010523_2_1863 or CP010523_2_2992 or CP010523_2_3248

2. dodecanoyl-[acyl-carrier-protein]:malonyl-[acyl-carrier-protein] C-acyltransferase (decarboxylating) (rxn05345_c0), EC 2.3.1.179, 2.3.1.41
   H+ + Dodecanoyl-ACP + Malonyl-acyl-carrierprotein- => CO2 + 3-oxotetradecanoyl-acp + ACP  (cytosol)
   Genes: CP010523_2_1393 or CP010523_2_1863 or CP010523_2_2451 or CP010523_2_3248 or CP010523_2_3283 or CP010523_2_3287

3. (3R)-3-Hydroxytetradecanoyl-[acyl-carrier-protein]:NADP+ oxidoreductase (rxn05342_c0), EC 2.3.1.85, 2.3.1.86
   NADP + HMA <=> H+ + NADPH + 3-oxotetradecanoyl-acp  (cytosol)
   Genes: CP010523_2_1863 or CP010523_2_3248 or CP010523_2_3285

4. (3R)-3-Hydroxybutanoyl-[acyl-carrier-protein] hydro-lyase (rxn05329_c0), EC 4.2.1.59
   (R)-3-Hydroxybutanoyl-[acyl-carrier protein] => H2O + But-2-enoyl-[acyl-carrier protein]  (cytosol)
   Genes: CP010523_2_3399 or CP010523_2_4180

5. Butyryl-[acyl-carrier protein]:malonyl-CoA C-acyltransferase(decarboxylating, oxoacyl- and enoyl-reducing) (rxn05322_c0), EC 2.3.1.85, 2.3.1.86
   H+ + NADH + But-2-enoyl-[acyl-carrier protein] => NAD + Butyryl-ACP  (cytosol)
   Genes: CP010523_2_1863 or CP010523_2_2992 or CP010523_2_3248

6. butyryl-[acyl-carrier protein]:malonyl-[acyl-carrier-protein] C-acyltransferase (decarboxylating) (rxn05346_c0), EC 2.3.1.179, 2.3.1.41
   H+ + Butyryl-ACP + Malonyl-acyl-carrierprotein- => CO2 + 3-Oxohexanoyl-[acp] + ACP  (cytosol)
   Genes: CP010523_2_1393 or CP010523_2_1863 or CP010523_2_2451 or CP010523_2_3248 or CP010523_2_3283 or CP010523_2_3287

7. (3R)-3-Hydroxyhexanoyl-[acyl-carrier-protein]:NADP+ oxidoreductase (rxn05337_c0), EC 2.3.1.85, 2.3.1.86
   NADP + D-3-Hydroxyhexanoyl-[acp] <=> H+ + NADPH + 3-Oxohexanoyl-[acp]  (cytosol)
   Genes: CP010523_2_1863 or CP010523_2_3248 or CP010523_2_3285

8. 3-hydroxyacyl-[acyl-carrier-protein] dehydratase (n-C4:0) (rxn07981_c0), EC 4.2.1.59
   (R)-3-Hydroxyacyl-[acyl-carrier protein] <=> H2O + But-2-enoyl-[acyl-carrier protein]  (cytosol)
   Genes: CP010523_2_3399 or CP010523_2_4180

9. (3R)-3-Hydroxybutanoyl-[acyl-carrier-protein] hydro-lyase (rxn05330_c0), EC 2.3.1.85, 2.3.1.86
   D-3-Hydroxyhexanoyl-[acp] <=> H2O + (2E)-Hexenoyl-[acp]  (cytosol)
   Genes: CP010523_2_1863 or CP010523_2_3248 or CP010523_2_3399 or CP010523_2_4180

10. Hexanoyl-[acyl-carrier protein]:malonyl-CoA C-acyltransferase(decarboxylating, oxoacyl- and enoyl-reducing) (rxn05326_c0), EC 2.3.1.85, 2.3.1.86
   H+ + NADH + (2E)-Hexenoyl-[acp] => NAD + Hexanoyl-ACP  (cytosol)
   Genes: CP010523_2_1863 or CP010523_2_2992 or CP010523_2_3248

11. hexanoyl-[acyl-carrier protein]:malonyl-[acyl-carrier-protein] C-acyltransferase (decarboxylating) (rxn05350_c0), EC 2.3.1.179, 2.3.1.41
   H+ + Hexanoyl-ACP + Malonyl-acyl-carrierprotein- => CO2 + 3-oxooctanoyl-acp + ACP  (cytosol)
   Genes: CP010523_2_1393 or CP010523_2_1863 or CP010523_2_2451 or CP010523_2_3248 or CP010523_2_3283 or CP010523_2_3287

12. (3R)-3-Hydroxyoctanoyl-[acyl-carrier-protein]:NADP+ oxidoreductase (rxn05341_c0), EC 2.3.1.85, 2.3.1.86
   NADP + (R)-3-Hydroxyoctanoyl-[acyl-carrier protein] <=> H+ + NADPH + 3-oxooctanoyl-acp  (cytosol)
   Genes: CP010523_2_1863 or CP010523_2_3248 or CP010523_2_3285

13. (3R)-3-Hydroxypalmitoyl-[acyl-carrier-protein] hydro-lyase (rxn05332_c0), EC 2.3.1.85, 2.3.1.86
   R-3-hydroxypalmitoyl-acyl-carrierprotein- <=> H2O + (2E)-Hexadecenoyl-[acp]  (cytosol)
   Genes: CP010523_2_1863 or CP010523_2_3248 or CP010523_2_3399 or CP010523_2_4180

14. Hexadecanoyl-[acyl-carrier protein]:malonyl-CoA C-acyltransferase(decarboxylating, oxoacyl- and enoyl-reducing) (rxn05328_c0), EC 2.3.1.85, 2.3.1.86
   H+ + NADH + (2E)-Hexadecenoyl-[acp] => NAD + hexadecanoyl-acp  (cytosol)
   Genes: CP010523_2_1863 or CP010523_2_2992 or CP010523_2_3248

15. trans hexadecenoyl-[acp] reductase (rxn08392_c0), EC 1.3.1.9
   H+ + NADH + (2E)-Hexadecenoyl-[acp] => NAD + Palmitoyl-ACP  (cytosol)
   Genes: CP010523_2_2992

16. 3-oxoacyl-[acyl-carrier-protein] synthase (n-C18:0) (rxn08001_c0), EC 2.3.1.179, 2.3.1.41
   H+ + Malonyl-acyl-carrierprotein- + Palmitoyl-ACP => CO2 + ACP + 3-Oxooctadecanoyl-[acyl-carrier protein]  (cytosol)
   Genes: CP010523_2_1393 or CP010523_2_2451 or CP010523_2_3283

17. 3-oxoacyl-[acyl-carrier-protein] reductase (n-C18:0) (rxn07992_c0), EC 1.1.1.100
   H+ + NADPH + 3-Oxooctadecanoyl-[acyl-carrier protein] <=> NADP + R-3-Hydroxyoctadecanoyl-acyl-carrierprotein-  (cytosol)
   Genes: CP010523_2_3285

18. 3-hydroxyacyl-[acyl-carrier-protein] dehydratase (n-C18:0) (rxn07979_c0), EC 4.2.1.59
   R-3-Hydroxyoctadecanoyl-acyl-carrierprotein- => H2O + trans-octadec-2-enoyl-[acyl-carrier protein]  (cytosol)
   Genes: CP010523_2_3399 or CP010523_2_4180

19. (3R)-3-Hydroxybutanoyl-[acyl-carrier-protein] hydro-lyase (rxn05334_c0), EC 2.3.1.85, 2.3.1.86
   (R)-3-Hydroxyoctanoyl-[acyl-carrier protein] => H2O + (2E)-Octenoyl-[acp]  (cytosol)
   Genes: CP010523_2_1863 or CP010523_2_3248 or CP010523_2_3399 or CP010523_2_4180

20. Octanoyl-[acyl-carrier protein]:malonyl-CoA C-acyltransferase(decarboxylating, oxoacyl- and enoyl-reducing) (rxn05325_c0), EC 2.3.1.85, 2.3.1.86
   H+ + NADH + (2E)-Octenoyl-[acp] => NAD + Octanoyl-ACP  (cytosol)
   Genes: CP010523_2_1863 or CP010523_2_2992 or CP010523_2_3248

21. Octanoyl-[acyl-carrier protein]:malonyl-[acyl-carrier-protein] C-acyltransferase (decarboxylating) (rxn05343_c0), EC 2.3.1.179, 2.3.1.41
   H+ + Octanoyl-ACP + Malonyl-acyl-carrierprotein- => CO2 + 3-oxodecanoyl-acp + ACP  (cytosol)
   Genes: CP010523_2_1393 or CP010523_2_1863 or CP010523_2_2451 or CP010523_2_3248 or CP010523_2_3283 or CP010523_2_3287

22. (3R)-3-Hydroxydecanoyl-[acyl-carrier-protein]:NADP+ oxidoreductase (rxn05338_c0), EC 2.3.1.85, 2.3.1.86
   H+ + NADPH + 3-oxodecanoyl-acp => NADP + (R)-3-Hydroxydecanoyl-[acyl-carrier protein]  (cytosol)
   Genes: CP010523_2_1863 or CP010523_2_3248 or CP010523_2_3285

23. (3R)-3-Hydroxybutanoyl-[acyl-carrier-protein] hydro-lyase (rxn05333_c0), EC 2.3.1.85, 2.3.1.86
   (R)-3-Hydroxydecanoyl-[acyl-carrier protein] <=> H2O + (2E)-Decenoyl-[acp]  (cytosol)
   Genes: CP010523_2_1863 or CP010523_2_3248 or CP010523_2_3399 or CP010523_2_4180

24. Decanoyl-[acyl-carrier protein]:malonyl-CoA C-acyltransferase(decarboxylating, oxoacyl- and enoyl-reducing) (rxn05327_c0), EC 2.3.1.85, 2.3.1.86
   H+ + NADH + (2E)-Decenoyl-[acp] => NAD + Decanoyl-ACP  (cytosol)
   Genes: CP010523_2_1863 or CP010523_2_2992 or CP010523_2_3248

25. Decanoyl-[acyl-carrier protein]:malonyl-[acyl-carrier-protein] C-acyltransferase (decarboxylating) (rxn05348_c0), EC 2.3.1.179, 2.3.1.41
   H+ + Decanoyl-ACP + Malonyl-acyl-carrierprotein- => CO2 + 3-oxododecanoyl-acp + ACP  (cytosol)
   Genes: CP010523_2_1393 or CP010523_2_1863 or CP010523_2_2451 or CP010523_2_3248 or CP010523_2_3283 or CP010523_2_3287

26. (3R)-3-Hydroxydodecanoyl-[acyl-carrier-protein]:NADP+ oxidoreductase (rxn05340_c0), EC 2.3.1.85, 2.3.1.86
   NADP + D-3-Hydroxydodecanoyl-[acp] <=> H+ + NADPH + 3-oxododecanoyl-acp  (cytosol)
   Genes: CP010523_2_1863 or CP010523_2_3248 or CP010523_2_3285

27. (3R)-3-Hydroxypalmitoyl-[acyl-carrier-protein] hydro-lyase (rxn05335_c0), EC 2.3.1.85, 2.3.1.86
   HMA <=> H2O + (2E)-Tetradecenoyl-[acp]  (cytosol)
   Genes: CP010523_2_1863 or CP010523_2_3248 or CP010523_2_3399 or CP010523_2_4180

28. Tetradecanoyl-[acyl-carrier protein]:malonyl-CoA C-acyltransferase(decarboxylating, oxoacyl- and enoyl-reducing) (rxn05323_c0), EC 2.3.1.85, 2.3.1.86
   H+ + NADH + (2E)-Tetradecenoyl-[acp] => NAD + Myristoyl-ACP  (cytosol)
   Genes: CP010523_2_1863 or CP010523_2_2992 or CP010523_2_3248

29. Tetradecanoyl-[acyl-carrier protein]:malonyl-[acyl-carrier-protein] C-acyltransferase (decarboxylating) (rxn05344_c0), EC 2.3.1.179, 2.3.1.41
   H+ + Myristoyl-ACP + Malonyl-acyl-carrierprotein- => CO2 + 3-oxohexadecanoyl-acp + ACP  (cytosol)
   Genes: CP010523_2_1393 or CP010523_2_1863 or CP010523_2_2451 or CP010523_2_3248 or CP010523_2_3283 or CP010523_2_3287

30. (3R)-3-Hydroxypalmitoyl-[acyl-carrier-protein]:NADP+ oxidoreductase (rxn05336_c0), EC 2.3.1.85, 2.3.1.86
   NADP + R-3-hydroxypalmitoyl-acyl-carrierprotein- <=> H+ + NADPH + 3-oxohexadecanoyl-acp  (cytosol)
   Genes: CP010523_2_1863 or CP010523_2_3248 or CP010523_2_3285

31. (3R)-3-Hydroxybutanoyl-[acyl-carrier protein]:NADP+ oxidoreductase (rxn05339_c0), EC 2.3.1.85, 2.3.1.86
   NADP + (R)-3-Hydroxybutanoyl-[acyl-carrier protein] <=> H+ + NADPH + Acetoacetyl-ACP  (cytosol)
   Genes: CP010523_2_1863 or CP010523_2_3248 or CP010523_2_3285

32. Acyl-[acyl-carrier-protein]:malonyl-[acyl-carrier-protein] C-acyltransferase (decarboxylating) (rxn05347_c0), EC 2.3.1.179, 2.3.1.41
   H+ + Malonyl-acyl-carrierprotein- + Acetyl-ACP => CO2 + Acetoacetyl-ACP + ACP  (cytosol)
   Genes: CP010523_2_1393 or CP010523_2_1863 or CP010523_2_2451 or CP010523_2_3248 or CP010523_2_3283 or CP010523_2_3287

33. 4-methyl-3-oxo-hexanoyl-ACP:NADP+ oxidoreductase (rxn05360_c0), EC 1.1.1.100
   H+ + NADPH + 4-methyl-3-oxo-hexanoyl-ACP <=> NADP + 4-methyl-3-hydroxy-hexanoyl-ACP  (cytosol)
   Genes: CP010523_2_3285

34. 6-methyl-3-oxo-octanoyl-ACP:NADP+ oxidoreductase (rxn05364_c0), EC 1.1.1.100
   H+ + NADPH + 6-methyl-3-oxo-octanoyl-ACP <=> NADP + 6-methyl-3-hydroxy-octanoyl-ACP  (cytosol)
   Genes: CP010523_2_3285

35. 8-methyl-3-oxo-decanoyl-ACP:NADP+ oxidoreductase (rxn05368_c0), EC 1.1.1.100
   H+ + NADPH + 8-methyl-3-oxo-decanoyl-ACP <=> NADP + 8-methyl-3-hydroxy-decanoyl-ACP  (cytosol)
   Genes: CP010523_2_3285

36. 10-methyl-3-oxo-dodecanoyl-ACP:NADP+ oxidoreductase (rxn05372_c0), EC 1.1.1.100
   H+ + NADPH + 10-methyl-3-oxo-dodecanoyl-ACP <=> NADP + 10-methyl-3-hydroxy-dodecanoyl-ACP  (cytosol)
   Genes: CP010523_2_3285

37. 12-methyl-3-oxo-tetra-decanoyl-ACP:NADP+ oxidoreductase (rxn05376_c0), EC 1.1.1.100
   H+ + NADPH + 12-methyl-3-oxo-tetra-decanoyl-ACP <=> NADP + 12-methyl-3-hydroxy-tetra-decanoyl-ACP  (cytosol)
   Genes: CP010523_2_3285

38. 14-methyl-3-oxo-hexa-decanoyl-ACP:NADP+ oxidoreductase (rxn05380_c0), EC 1.1.1.100
   H+ + NADPH + 14-methyl-3-oxo-hexa-decanoyl-ACP <=> NADP + 14-methyl-3-hydroxy-hexa-decanoyl-ACP  (cytosol)
   Genes: CP010523_2_3285

39. 5-methyl-3-oxo-hexanoyl-ACP:NADP+ oxidoreductase (rxn05385_c0), EC 1.1.1.100
   H+ + NADPH + 5-methyl-3-oxo-hexanoyl-ACP <=> NADP + 5-methyl-3-hydroxy-hexanoyl-ACP  (cytosol)
   Genes: CP010523_2_3285

40. 7-methyl-3-oxo-octanoyl-ACP:NADP+ oxidoreductase (rxn05389_c0), EC 1.1.1.100
   H+ + NADPH + 7-methyl-3-oxo-octanoyl-ACP <=> NADP + 7-methyl-3-hydroxy-octanoyl-ACP  (cytosol)
   Genes: CP010523_2_3285

41. 9-methyl-3-oxo-decanoyl-ACP:NADP+ oxidoreductase (rxn05393_c0), EC 1.1.1.100
   H+ + NADPH + 9-methyl-3-oxo-decanoyl-ACP <=> NADP + 9-methyl-3-hydroxy-decanoyl-ACP  (cytosol)
   Genes: CP010523_2_3285

42. 11-methyl-3-oxo-dodecanoyl-ACP:NADP+ oxidoreductase (rxn05397_c0), EC 1.1.1.100
   H+ + NADPH + 11-methyl-3-oxo-dodecanoyl-ACP <=> NADP + 11-methyl-3-hydroxy-dodecanoyl-ACP  (cytosol)
   Genes: CP010523_2_3285

43. 13-methyl-3-oxo-tetra-decanoyl-ACP:NADP+ oxidoreductase (rxn05401_c0), EC 1.1.1.100
   H+ + NADPH + 13-methyl-3-oxo-tetra-decanoyl-ACP <=> NADP + 13-methyl-3-hydroxy-tetra-decanoyl-ACP  (cytosol)
   Genes: CP010523_2_3285

44. 15-methyl-3-oxo-hexa-decanoyl-ACP:NADP+ oxidoreductase (rxn05405_c0), EC 1.1.1.100
   H+ + NADPH + 15-methyl-3-oxo-hexa-decanoyl-ACP <=> NADP + 15-methyl-3-hydroxy-hexa-decanoyl-ACP  (cytosol)
   Genes: CP010523_2_3285

45. 4-methyl-3-oxo-pentanoyl-ACP:NADP+ oxidoreductase (rxn05410_c0), EC 1.1.1.100
   H+ + NADPH + 4-methyl-3-oxo-pentanoyl-ACP <=> NADP + 4-methyl-3-hydroxy-pentanoyl-ACP  (cytosol)
   Genes: CP010523_2_3285

46. 6-methyl-3-oxo-heptanoyl-ACP:NADP+ oxidoreductase (rxn05414_c0), EC 1.1.1.100
   H+ + NADPH + 6-methyl-3-oxo-heptanoyl-ACP <=> NADP + 6-methyl-3-hydroxy-heptanoyl-ACP  (cytosol)
   Genes: CP010523_2_3285

47. 8-methyl-3-oxo-nonanoyl-ACP:NADP+ oxidoreductase (rxn05418_c0), EC 1.1.1.100
   H+ + NADPH + 8-methyl-3-oxo-nonanoyl-ACP <=> NADP + 8-methyl-3-hydroxy-nonanoyl-ACP  (cytosol)
   Genes: CP010523_2_3285

48. 10-methyl-3-oxo-undecanoyl-ACP:NADP+ oxidoreductase (rxn05422_c0), EC 1.1.1.100
   H+ + NADPH + 10-methyl-3-oxo-undecanoyl-ACP <=> NADP + 10-methyl-3-hydroxy-undecanoyl-ACP  (cytosol)
   Genes: CP010523_2_3285

49. 12-methyl-3-oxo-tridecanoyl-ACP:NADP+ oxidoreductase (rxn05426_c0), EC 1.1.1.100
   H+ + NADPH + 12-methyl-3-oxo-tridecanoyl-ACP <=> NADP + 12-methyl-3-hydroxy-tridecanoyl-ACP  (cytosol)
   Genes: CP010523_2_3285

50. 14-methyl-3-oxo-pentadecanoyl-ACP:NADP+ oxidoreductase (rxn05430_c0), EC 1.1.1.100
   H+ + NADPH + 14-methyl-3-oxo-pentadecanoyl-ACP <=> NADP + 14-methyl-3-hydroxy-pentadecanoyl-ACP  (cytosol)
   Genes: CP010523_2_3285

51. 3-Hydroxyoctodecanoyl-ACP:NADP+ oxidoreductase (rxn05461_c0), EC 1.1.1.100
   H+ + NADPH + 3-Oxooctodecanoyl-ACP <=> NADP + 3-Hydroxyoctodecanoyl-ACP  (cytosol)
   Genes: CP010523_2_3285

52. acyl-[acyl-carrier-protein]:NAD+ oxidoreductase (rxn05994_c0), EC 1.3.1.9
   H+ + NADH + trans-2,3-Dehydroacyl-[acyl-carrier protein] => NAD + Acyl-[acyl-carrier protein]  (cytosol)
   Genes: CP010523_2_2992

53. (3R)-3-Hydroxypalmitoyl-[acyl-carrier protein] hydro-lyase (rxn06698_c0), EC 4.2.1.59
   R-3-hydroxypalmitoyl-acyl-carrierprotein- <=> H2O + 2-Hexadecenoyl-[acyl-carrier protein]  (cytosol)
   Genes: CP010523_2_3399 or CP010523_2_4180

54. rxn07579 (rxn07579_c0), EC 1.3.1.9
   H+ + NADH + (2E)-Octadecenoyl-[acp] => NAD + Stearoyl-[acyl-carrier protein]  (cytosol)
   Genes: CP010523_2_2992

55. 3-oxoacyl-[acyl-carrier-protein] synthase (n-C12:1) (rxn07997_c0), EC 2.3.1.179, 2.3.1.41
   H+ + Malonyl-acyl-carrierprotein- + cis-dec-3-enoyl-[acyl-carrier protein] => CO2 + ACP + 3-oxo-cis-dodec-5-enoyl-[acyl-carrier protein]  (cytosol)
   Genes: CP010523_2_1393 or CP010523_2_2451 or CP010523_2_3283

56. 3-oxoacyl-[acyl-carrier-protein] reductase (n-C12:1) (rxn07987_c0), EC 1.1.1.100
   H+ + NADPH + 3-oxo-cis-dodec-5-enoyl-[acyl-carrier protein] <=> NADP + (R)-3-hydroxy-cis-dodec-5-enoyl-[acyl-carrier protein]  (cytosol)
   Genes: CP010523_2_3285

57. 3-hydroxyacyl-[acyl-carrier-protein] dehydratase (n-C12:1) (rxn07976_c0), EC 4.2.1.59
   (R)-3-hydroxy-cis-dodec-5-enoyl-[acyl-carrier protein] => H2O + trans-3-cis-5-dodecenoyl-[acyl-carrier protein]  (cytosol)
   Genes: CP010523_2_3399 or CP010523_2_4180

58. enoyl-[acyl-carrier-protein] reductase (NADH) (n-C12:1) (rxn08386_c0), EC 1.3.1.9
   H+ + NADH + trans-3-cis-5-dodecenoyl-[acyl-carrier protein] <=> NAD + cis-dodec-5-enoyl-[acyl-carrier protein]  (cytosol)
   Genes: CP010523_2_2992

59. 3-oxoacyl-[acyl-carrier-protein] synthase (n-C14:1) (rxn07998_c0), EC 2.3.1.179, 2.3.1.41
   H+ + Malonyl-acyl-carrierprotein- + cis-dodec-5-enoyl-[acyl-carrier protein] => CO2 + ACP + 3-oxo-cis-myristol-7-eoyl-[acyl-carrier protein]  (cytosol)
   Genes: CP010523_2_1393 or CP010523_2_2451 or CP010523_2_3283

60. 3-oxoacyl-[acyl-carrier-protein] reductase (n-C14:1) (rxn07989_c0), EC 1.1.1.100
   H+ + NADPH + 3-oxo-cis-myristol-7-eoyl-[acyl-carrier protein] <=> NADP + (R)-3-hydroxy-cis-myristol-7-eoyl-[acyl-carrier protein]  (cytosol)
   Genes: CP010523_2_3285

61. 3-hydroxyacyl-[acyl-carrier-protein] dehydratase (n-C14:1) (rxn07977_c0), EC 4.2.1.59
   (R)-3-hydroxy-cis-myristol-7-eoyl-[acyl-carrier protein] => H2O + trans-3-cis-7-myristoleoyl-[acyl-carrier protein]  (cytosol)
   Genes: CP010523_2_3399 or CP010523_2_4180

62. enoyl-[acyl-carrier-protein] reductase (NADH) (n-C14:1) (rxn08390_c0), EC 1.3.1.9
   H+ + NADH + trans-3-cis-7-myristoleoyl-[acyl-carrier protein] <=> NAD + Tetradecenoyl-ACP  (cytosol)
   Genes: CP010523_2_2992

63. 3-oxoacyl-[acyl-carrier-protein] synthase (n-C16:1) (rxn08000_c0), EC 2.3.1.179, 2.3.1.41
   H+ + Malonyl-acyl-carrierprotein- + Tetradecenoyl-ACP => CO2 + ACP + 3-oxo-cis-palm-9-eoyl-[acyl-carrier protein]  (cytosol)
   Genes: CP010523_2_1393 or CP010523_2_2451 or CP010523_2_3283

64. 3-oxoacyl-[acyl-carrier-protein] reductase (n-C16:1) (rxn07991_c0), EC 1.1.1.100
   H+ + NADPH + 3-oxo-cis-palm-9-eoyl-[acyl-carrier protein] <=> NADP + (R)-3-hydroxy-cis-palm-9-eoyl-[acyl-carrier protein]  (cytosol)
   Genes: CP010523_2_3285

65. 3-hydroxyacyl-[acyl-carrier-protein] dehydratase (n-C16:1) (rxn07978_c0), EC 4.2.1.59
   (R)-3-hydroxy-cis-palm-9-eoyl-[acyl-carrier protein] => H2O + trans-3-cis-9-palmitoleoyl-[acyl-carrier protein]  (cytosol)
   Genes: CP010523_2_3399 or CP010523_2_4180

66. enoyl-[acyl-carrier-protein] reductase (NADH) (n-C16:1) (rxn08394_c0), EC 1.3.1.9
   H+ + NADH + trans-3-cis-9-palmitoleoyl-[acyl-carrier protein] <=> NAD + Hexadecenoyl-ACP  (cytosol)
   Genes: CP010523_2_2992

67. 3-oxoacyl-[acyl-carrier-protein] synthase (n-C18:1) (rxn08002_c0), EC 2.3.1.179, 2.3.1.41
   H+ + Malonyl-acyl-carrierprotein- + Hexadecenoyl-ACP => CO2 + ACP + 3-oxo-cis-vacc-11-enoyl-[acyl-carrier protein]  (cytosol)
   Genes: CP010523_2_1393 or CP010523_2_2451 or CP010523_2_3283

68. 3-oxoacyl-[acyl-carrier-protein] reductase (n-C18:1) (rxn07993_c0), EC 1.1.1.100
   H+ + NADPH + 3-oxo-cis-vacc-11-enoyl-[acyl-carrier protein] <=> NADP + (R)-3-hydroxy-cis-vacc-11-enoyl-[acyl-carrier protein]  (cytosol)
   Genes: CP010523_2_3285

69. 3-hydroxyacyl-[acyl-carrier-protein] dehydratase (n-C18:1) (rxn07980_c0), EC 4.2.1.59
   (R)-3-hydroxy-cis-vacc-11-enoyl-[acyl-carrier protein] => H2O + trans-3-cis-11-vacceoyl-[acyl-carrier protein]  (cytosol)
   Genes: CP010523_2_3399 or CP010523_2_4180

70. enoyl-[acyl-carrier-protein] reductase (NADH) (n-C18:1) (rxn08398_c0), EC 1.3.1.9
   H+ + NADH + trans-3-cis-11-vacceoyl-[acyl-carrier protein] <=> NAD + Octadecenoyl-ACP  (cytosol)
   Genes: CP010523_2_2992

71. b-ketoacyl synthetase (Iso-C14:0) (rxn13667_c0), EC 2.3.1.179, 2.3.1.41
   12 H+ + 8 NADPH + 4 Malonyl-acyl-carrierprotein- + Iso-C6:0 ACP => 4 H2O + 4 CO2 + 8 NADP + 4 ACP + Iso-C14:0 ACP  (cytosol)
   Genes: CP010523_2_1393 or CP010523_2_2451 or CP010523_2_3283

72. b-ketoacyl synthetase (Iso-C15:0) (rxn13668_c0), EC 2.3.1.179, 2.3.1.41
   12 H+ + 8 NADPH + 4 Malonyl-acyl-carrierprotein- + Iso-C7:0 ACP => 4 H2O + 4 CO2 + 8 NADP + 4 ACP + iso-C15:0 ACP  (cytosol)
   Genes: CP010523_2_1393 or CP010523_2_2451 or CP010523_2_3283

73. b-ketoacyl synthetase (C15:0) (rxn13669_c0), EC 2.3.1.179, 2.3.1.41
   15 H+ + 10 NADPH + 5 Malonyl-acyl-carrierprotein- + Fatty Acid (n-C5:0 ACP) => 5 H2O + 5 CO2 + 10 NADP + 5 ACP + pentadecanoyl-ACP (n-C15:0ACP)  (cytosol)
   Genes: CP010523_2_1393 or CP010523_2_2451 or CP010523_2_3283

74. b-ketoacyl synthetase (Iso-C16:0) (rxn13671_c0), EC 2.3.1.179, 2.3.1.41
   15 H+ + 10 NADPH + 5 Malonyl-acyl-carrierprotein- + Iso-C6:0 ACP => 5 H2O + 5 CO2 + 10 NADP + 5 ACP + Iso-C16:0 ACP  (cytosol)
   Genes: CP010523_2_1393 or CP010523_2_2451 or CP010523_2_3283

75. b-ketoacyl synthetase (C17:0) (rxn13673_c0), EC 2.3.1.179, 2.3.1.41
   18 H+ + 12 NADPH + 6 Malonyl-acyl-carrierprotein- + Fatty Acid (n-C5:0 ACP) => 6 H2O + 6 CO2 + 12 NADP + 6 ACP + heptadecanoyl-ACP (n-C17:0ACP)  (cytosol)
   Genes: CP010523_2_1393 or CP010523_2_2451 or CP010523_2_3283

Genes: CP010523_2_1863, CP010523_2_2992, CP010523_2_3248, CP010523_2_3399, CP010523_2_4180, CP010523_2_3285, CP010523_2_1393, CP010523_2_2451, CP010523_2_3283, CP010523_2_3287